Generated by homology with MetaCyc database (JunGeng/Microbiota-D3): 3,6-anhydro-alpha-L-galactopyranose degradation
Organism: an organism or community that the file does not name
3 reactions and 4 genes.

1. 2-dehydro-3-deoxy-D-gluconate-6-phosphate aldolase;2-keto-3-deoxygluconate 6-phosphate aldolase;2-dehydro-3-deoxy-phosphogluconate aldolase;2-dehydro-3-deoxy-D-gluconate-6-phosphate D-glyceraldehyde-3-phosphate-lyase (pyruvate-forming) (KDPGALDOL-RXN), EC 4.1.2.55, 4.1.2.14
   2-dehydro-3-deoxy-D-gluconate 6-phosphate -> D-glyceraldehyde 3-phosphate + pyruvate  (system)
   Genes: WP_039909784.1
   Rhea 17090; KEGG R05605

2. 2,5-didehydro-3-deoxy-L-galactonate 5-reductase;2-dehydro-3-deoxy-D-gluconate 5-dehydrogenase;2-keto-3-deoxy-D-gluconate dehydrogenase (1.1.1.127-RXN), EC 1.1.1.127
   2-dehydro-3-deoxy-D-gluconate + NAD+ <-> 3-deoxy-D-glycero-2,5-hexodiulosonate + NADH + H+  (system)
   Genes: WP_004607466.1 or WP_039909317.1
   Rhea 24235; KEGG R01542

3. 2-dehydro-3-deoxy-L-galactonate 5-dehydrogenase (RXN-16964), EC 1.1.1.389
   2-dehydro-3-deoxy-L-galactonate + NAD+ -> 3-deoxy-D-glycero-2,5-hexodiulosonate + NADH + H+  (system)
   Genes: WP_004607460.1
   Rhea 47989